Pseudomonas aeruginosa PAO1 SEED model (ModelSEED/ProjectNotebooks): Methionine Biosynthesis
Organism: Pseudomonas aeruginosa PAO1
18 reactions and 16 genes.

1. 5-methyltetrahydrofolate:NAD+ oxidoreductase (rxn04954), EC 1.5.1.20
   NAD + 5-Methyltetrahydrofolate <=> NADH + H+ + 5-10-Methylenetetrahydrofolate  (cytosol)
   Genes: peg.431

2. 5-methyltetrahydrofolate:NADP+ oxidoreductase (rxn00910), EC 1.5.1.20
   NADP + 5-Methyltetrahydrofolate <=> NADPH + H+ + 5-10-Methylenetetrahydrofolate  (cytosol)
   Genes: peg.431

3. L-Homoserine:NADP+ oxidoreductase (rxn01302), EC 1.1.1.3
   NADP + L-Homoserine <=> NADPH + H+ + L-Aspartate4-semialdehyde  (cytosol)
   Genes: peg.3735

4. serine O-acetyltransferase (rxn00423), EC 2.3.1.30
   Acetyl-CoA + L-Serine => CoA + O-Acetyl-L-serine  (cytosol)
   Genes: peg.3815

5. O3-Acetyl-L-serine acetate-lyase (adding hydrogen sulfide) (rxn00649), EC 2.5.1.47
   H2S + O-Acetyl-L-serine => Acetate + H+ + L-Cysteine  (cytosol)
   Genes: peg.1062 or peg.2104 or peg.2709

6. O-Acetyl-L-homoserine acetate-lyase (adding methanethiol) (rxn06078), EC 2.5.1.49
   H2S2O3 + O-Acetyl-L-homoserine + trdrd <=> Acetate + Sulfite + Homocysteine + trdox  (cytosol)
   Genes: peg.3107 or peg.5022

7. cysteine synthase (Thiosulfate) (rxn05733), EC 4.2.99.8
   H2S2O3 + O-Acetyl-L-serine + trdrd <=> Acetate + Sulfite + L-Cysteine + trdox  (cytosol)
   Genes: peg.1062 or peg.2104 or peg.2709

8. L-Cysteine L-homocysteine-lyase (deaminating) (rxn00566), EC 4.4.1.1
   H2O + L-Cysteine => NH3 + Pyruvate + H2S  (cytosol)
   Genes: peg.401

9. O-Acetyl-L-homoserine acetate-lyase (adding methanethiol) (rxn00952), EC 2.5.1.49
   H2S + O-Acetyl-L-homoserine => Acetate + H+ + Homocysteine  (cytosol)
   Genes: peg.3107 or peg.5022

10. 5-Methyltetrahydropteroyltri-L-glutamate:L-homocysteine (rxn03052), EC 2.1.1.14
   Homocysteine + 5-Methyltetrahydropteroyltri-L-glutamate <=> L-Methionine + Tetrahydropteroyltri-L-glutamate  (cytosol)
   Genes: peg.1927

11. ATP:L-methione S-adenosyltransferase (rxn00126), EC 2.5.1.6
   H2O + ATP + L-Methionine => Phosphate + PPi + S-Adenosyl-L-methionine  (cytosol)
   Genes: peg.547

12. 5-Methyltetrahydrofolate:L-homocysteine S-methyltransferase (rxn00693), EC 2.1.1.13
   Homocysteine + 5-Methyltetrahydrofolate <=> L-Methionine + Tetrahydrofolate  (cytosol)
   Genes: peg.1844

13. L-Serine hydro-lyase (adding homocysteine) (rxn00953), EC 4.2.1.22
   L-Serine + Homocysteine <=> H2O + Cystathionine  (cytosol)
   Genes: peg.400

14. L-Cystathionine Lysteine-lyase (deaminating) (rxn00742), EC 4.4.1.1
   H2O + Cystathionine => NH3 + L-Cysteine + 2-Oxobutyrate  (cytosol)
   Genes: peg.401

15. O-Succinyl-L-homoserine succinate-lyase (adding cysteine) (rxn05957), EC 2.5.1.48
   H2S + O-Succinyl-L-homoserine <=> Succinate + H+ + Homocysteine  (cytosol)
   Genes: peg.3107 or peg.5022

16. S-Adenosyl-L-homocysteine hydrolase (rxn00141), EC 3.3.1.1
   H2O + S-Adenosyl-homocysteine <=> Homocysteine + Adenosine  (cytosol)
   Genes: peg.433

17. ATP:L-homoserine O-phosphotransferase (rxn01300), EC 2.7.1.39
   ATP + L-Homoserine <=> ADP + O-Phospho-L-homoserine  (cytosol)
   Genes: peg.5492

18. Acetyl-CoA:L-homoserine O-acetyltransferase (rxn01303), EC 2.3.1.31
   Acetyl-CoA + L-Homoserine => CoA + O-Acetyl-L-homoserine  (cytosol)
   Genes: peg.391

Genes: peg.3107, peg.5022, peg.431, peg.1927, peg.3735, peg.3815, peg.401, peg.1062, peg.2104, peg.2709, peg.5492, peg.391, peg.547, peg.400, peg.433, peg.1844